One subsystem of AGORA2 Klebsiella pneumoniae JH1, a genome-scale metabolic model of Klebsiella pneumoniae JH1, version 2.01: 13 reactions and 12 genes.
Reactions are grouped by the subsystem they have in other AGORA2 strains.

reaction | equation | compartment | EC | gene rule | PMID
ATP:Pantothenate 4-Phosphotransferase | ATP + pantetheine ⇌ ADP + proton + Pantetheine 4-phosphate | cytoplasm | 2.7.1.33 | 1037890.3.4339_7.peg | -
Phosphopantetheine Adenylyltransferase (Ec 2.7.7.3) | ATP + proton + Pantetheine 4-phosphate → Dephospho-CoA + Diphosphate | cytoplasm | - | 1037890.3.3089_15.peg | -
Dephospho Coenzyme A Kinase | ATP + Dephospho-CoA → ADP + Coenzyme A + proton | cytoplasm | 2.7.1.24 | 1037890.3.4039_12.peg | -
2 dehydropantoate formaldehyde lyase 3 methyl 2 oxobutanoate forming | 2-Dehydropantoate ⇌ 3-methyl-2-oxobutanoate + formaldehyde | cytoplasm | - | JH1_RS0119685 | -
3-methyl-2-oxobutanoate hydroxymethyltransferase | 3-methyl-2-oxobutanoate + Water + 5,10-Methylenetetrahydrofolate → 2-Dehydropantoate + 5,6,7,8-Tetrahydrofolate | cytoplasm | 2.1.2.11 | 1037890.3.4846.peg | -
2-dehydropantoate 2-reductase | 2-Dehydropantoate + proton + Nicotinamide adenine dinucleotide phosphate - reduced → Nicotinamide adenine dinucleotide phosphate + (R)-Pantoate | cytoplasm | 1.1.1.169 | 1037890.3.1073.peg or 1037890.3.136.peg | -
pantothenate synthase | beta-alanine + ATP + (R)-Pantoate → AMP + proton + (R)-Pantothenate + Diphosphate | cytoplasm | 6.3.2.1 | 1037890.3.4845.peg | -
Pantothenate Kinase | ATP + (R)-Pantothenate → D-4-Phosphopantothenate + ADP + proton | cytoplasm | 2.7.1.33 | 1037890.3.4339_7.peg | -
Phosphopantothenate-Cysteine Ligase | D-4-Phosphopantothenate + ATP + L-cysteine → N-((R)-4-Phosphopantothenoyl)-L-cysteine + AMP + proton + Diphosphate | cytoplasm | 6.3.2.-, 6.3.2.5 | JH1_RS0115640 | -
Phosphopantothenoylcysteine Decarboxylase | N-((R)-4-Phosphopantothenoyl)-L-cysteine + proton → Carbon dioxide + Pantetheine 4-phosphate | cytoplasm | 4.1.1.36 | 1037890.3.3094.peg | -
(R)-4-Phosphopantothenate:L-Cysteine Ligase Ec:6.3.2.5 | D-4-Phosphopantothenate + CTP + L-cysteine → N-((R)-4-Phosphopantothenoyl)-L-cysteine + CMP + proton + Diphosphate | cytoplasm | 6.3.2.5 | 1037890.3.3094.peg | -
acyl-carrier protein synthase | apoprotein + Coenzyme A → acyl carrier protein + proton + adenosine 3,5-bismonophosphate(4-) | cytoplasm | 2.7.8.7 | JH1_RS0108600 | -
[acyl-carrier-protein] phosphodiesterase | acyl carrier protein + Water → apoprotein + proton + Pantetheine 4-phosphate | cytoplasm | 3.1.4.14 | JH1_RS0100560 | -

Subsystem: CoA synthesis